Organism: Escherichia coli K-12 MG1655
Source: ECMDB

Proteins
1-acyl-sn-glycerol-3-phosphate acyltransferase (plsC, b3018, P26647); Acyl carrier protein (acpP, b1094, P0A6A8); CDP-diacylglycerol--glycerol-3-phosphate 3-phosphatidyltransferase (pgsA, b1912, P0ABF8); CDP-diacylglycerol--serine O-phosphatidyltransferase (pssA, b2585, P23830); Cardiolipin synthase C (clsC, b1046, P75919); Glycerol-3-phosphate acyltransferase (plsB, b4041, P0A7A7); Glycerol-3-phosphate dehydrogenase [NAD(P)+] (gpsA, b3608, P0A6S7); Phosphatidate cytidylyltransferase (cdsA, b0175, P0ABG1); Phosphatidylglycerophosphatase A (pgpA, b0418, P18200); Phosphatidylglycerophosphatase B (pgpB, b1278, P0A924); Phosphatidylserine decarboxylase proenzyme (psd, b4160, P0A8K1)

Metabolites
CDP-DG(19:1(9Z)/18:1(9Z)); CL(15:0cyclo/18:1(9Z)/16:0/18:1(9Z)); Carbon dioxide; Coenzyme A; Cytidine monophosphate; Cytidine triphosphate; DG(19:1(9Z)/18:1(9Z)/0:0); Dihydroxyacetone phosphate; Ethanolamine; Glycerol 3-phosphate; Hydrogen ion; L-Serine; LPA(18:1(9Z)/0:0); NADP; NADPH; Octadecenoyl-CoA (N-C18:1CoA); PE(16:0/15:0); PG(18:1(9Z)/18:1(9Z)); PGP(18:1(9Z)/18:1(9Z)); PS(16:0/16:0); PS(19:iso/18:1(9Z)); Phosphate; Pyrophosphate; Stearoyl-CoA; Water

Reactions of these enzymes among the pathway's metabolites
1. Dihydroxyacetone phosphate + Hydrogen Ion + NADPH => NADP + Glycerol 3-phosphate; enzyme: Glycerol-3-phosphate dehydrogenase [NAD(P)+] (gpsA)
2. DG(19:1(9Z)/18:1(9Z)/0:0) + Hydrogen Ion + Cytidine triphosphate => Pyrophosphate + CDP-DG(19:1(9Z)/18:1(9Z)); enzyme: Phosphatidate cytidylyltransferase (cdsA)
3. CDP-DG(19:1(9Z)/18:1(9Z)) + Glycerol 3-phosphate => Hydrogen Ion + Cytidine monophosphate + PGP(18:1(9Z)/18:1(9Z)); enzyme: CDP-diacylglycerol--glycerol-3-phosphate 3-phosphatidyltransferase (pgsA)
4. PGP(18:1(9Z)/18:1(9Z)) + Water => Phosphate + PG(18:1(9Z)/18:1(9Z)); enzyme: Phosphatidylglycerophosphatase A (pgpA), Phosphatidylglycerophosphatase B (pgpB)
5. PS(16:0/16:0) + Hydrogen Ion => PE(16:0/15:0) + Carbon dioxide; enzyme: Phosphatidylserine decarboxylase proenzyme (psd)

Pathway: phospholipid biosynthesis CL(15:0cyclo/18:1(9Z)/16:0/18:1(9Z)) (PW001166)